2702.327 (emmamglass/Gardnerella_Pangenome): Ubiquinone and other terpenoid-quinone biosynthesis
Organism: Gardnerella vaginalis
7 reactions and 4 genes.
The model file names no subsystems; reactions are grouped by the subsystem or pathway that their identifiers have in BiGG, VMH, KEGG or MetaCyc, so a group may be only a fragment of its pathway.
Gene identifiers with a prefix, such as mbar:MSBR2_2594, appear to be sequence matches in KEGG and can belong to other species.

- S-Adenosyl-L-methionine + 2-Polyprenyl-6-methoxy-1,4-benzoquinone ⇌ 2-Polyprenyl-3-methyl-6-methoxy-1,4-benzoquinone + S-Adenosyl-homocysteine + H+ in the cytosol. R08774 (EC 2.1.1.201), encoded by mbar:MSBR2_2594.
- 2dmmq7 + S-Adenosyl-L-methionine ⇌ mql7 + S-Adenosyl-homocysteine + H+ in the cytosol. S-Adenosyl-L-Methione:Demethylmenaquinone Methyltransferase (EC 2.1.1.163), encoded by mbar:MSBR2_2594.
- Demethylmenaquinol + S-Adenosyl-L-methionine ⇌ Menaquinol + S-Adenosyl-homocysteine + H+ in the cytosol. S-adenosyl-L-methione:demethylmenaquinol methyltransferase (EC 2.1.1.163), encoded by mbar:MSBR2_2594.
- 2-Octaprenyl-6-methoxy-1,4-benzoquinone + S-Adenosyl-L-methionine → 2-Octaprenyl-3-methyl-6-methoxy-1,4-benzoquinone + S-Adenosyl-homocysteine + H+ in the cytosol. rxn03397_c (EC 2.1.1.201), encoded by mbar:MSBR2_2594.
- 1-4-Dihydroxy-2-naphthoate + Phytyl diphosphate → Demethylphylloquinone + CO2 + PPi + 2 H+ in the cytosol. rxn04673 (EC 2.5.1.-), encoded by gvh:HMPREF9231_0993.
- Demethylphylloquinone + S-Adenosyl-L-methionine → Vitamin K1 + S-Adenosyl-homocysteine + H+ in the cytosol. rxn04674 (EC 2.1.1.163), encoded by mbar:MSBR2_2594.
- 2-Oxoglutarate + L-Tyrosine ⇌ L-Glutamate + p-hydroxyphenylpyruvate in the cytosol. Tyrosine Transaminase (EC 2.6.1.1, 2.6.1.5, 2.6.1.57), encoded by gvh:HMPREF9231_0222 or gvh:HMPREF9231_1230.